One subsystem of bin1 (pavan-kumar-s/community_modelling), a genome-scale metabolic model of an organism or community that the file does not name: 12 reactions and 4 genes.

1. rxn03391, EC 2.1.1.201
   S-Adenosyl-L-methionine + 2-Hexaprenyl-6-methoxy-1,4-benzoquinone → H+ + S-Adenosyl-homocysteine + 2-Hexaprenyl-3-methyl-6-methoxy-1,4-benzoquinone  (cytosol)
   Genes: NODE_32_71891_72643 or NODE_43_16214_15462

2. S-adenosyl-L-methionine:3-(all-trans-octaprenyl)benzene-1,2-diol 2-O-methyltransferase, EC 2.1.1.222
   S-Adenosyl-L-methionine + 2-Octaprenyl-6-hydroxyphenol ⇌ H+ + S-Adenosyl-homocysteine + 2-Octaprenyl-6-methoxyphenol  (cytosol)
   Genes: NODE_1_117934_117218

3. S-adenosyl-L-methionine:2-nonaprenyl-3-methyl-5-hydroxy-6-methoxy-1,4-benzoquinone 3-O-methyltransferase, EC 2.1.1.64
   S-Adenosyl-L-methionine + 3-Demethylubiquinone-9 ⇌ S-Adenosyl-homocysteine + Ubiquinone-9  (cytosol)
   Genes: NODE_1_117934_117218

4. 5-demethylubiquinone-8 methyltransferase, EC 2.1.1.64
   S-Adenosyl-L-methionine + 2-Octaprenyl-3-methyl-5-hydroxy-6-methoxy-1,4-benzoquinol ⇌ H+ + S-Adenosyl-homocysteine + Ubiquinol-8  (cytosol)
   Genes: NODE_1_117934_117218

5. 3-demethylubiquinone-9 3-o-methyltransferase, EC 2.1.1.64
   S-Adenosyl-L-methionine + 2-Octaprenyl-3-methyl-5-hydroxy-6-methoxy-1,4-benzoquinone ⇌ H+ + S-Adenosyl-homocysteine + Ubiquinone-8  (cytosol)
   Genes: NODE_1_117934_117218

6. S-adenosyl-L-methionine:3-polyprenylcatechol 1-O-methyltransferase, EC 2.1.1.222
   S-Adenosyl-L-methionine + 3-Polyprenylcatechol ⇌ H+ + S-Adenosyl-homocysteine + 2-Polyprenyl-6-methoxyphenol  (cytosol)
   Genes: NODE_1_117934_117218

7. R08781, EC 2.1.1.64
   S-Adenosyl-L-methionine + 2-Polyprenyl-3-methyl-5-hydroxy-6-methoxy-1,4-benzoquinone ⇌ H+ + S-Adenosyl-homocysteine + Q  (cytosol)
   Genes: NODE_1_117934_117218

8. rxn03397_c0, EC 2.1.1.201
   S-Adenosyl-L-methionine + 2-Octaprenyl-6-methoxy-1,4-benzoquinone → H+ + S-Adenosyl-homocysteine + 2-Octaprenyl-3-methyl-6-methoxy-1,4-benzoquinone  (cytosol)
   Genes: NODE_32_71891_72643 or NODE_43_16214_15462

9. rxn03894, EC 2.5.1.39
   4-Hydroxybenzoate + all-trans-Hexaprenyl diphosphate → PPi + H+ + 3-Hexaprenyl-4-hydroxybenzoate  (cytosol)
   Genes: NODE_7_38579_39442

10. solanesyl-diphosphate:4-hydroxybenzoate nonaprenyltransferase, EC 2.5.1.39
   4-Hydroxybenzoate + Solanesyl diphosphate → PPi + H+ + Nonaprenyl-4-hydroxybenzoate  (cytosol)
   Genes: NODE_7_38579_39442

11. 2-Octaprenyl-6-methoxy-benzoquinol methylase, EC 2.1.1.201
   S-Adenosyl-L-methionine + 2-Octaprenyl-6-methoxy-1,4-benzoquinol → H+ + S-Adenosyl-homocysteine + 2-Octaprenyl3-methyl-6-methoxy- 1,4-benzoquinol  (cytosol)
   Genes: NODE_32_71891_72643 or NODE_43_16214_15462

12. R08774, EC 2.1.1.201
   S-Adenosyl-L-methionine + 2-Polyprenyl-6-methoxy-1,4-benzoquinone → H+ + S-Adenosyl-homocysteine + 2-Polyprenyl-3-methyl-6-methoxy-1,4-benzoquinone  (cytosol)
   Genes: NODE_32_71891_72643 or NODE_43_16214_15462

Subsystem: ubiquinol-9 biosynthesis (prokaryotic)